A KEGG organism pathway
Organism: Bremerella sp. P1 (Prokaryotes > Bacteria > Planctomycetota > Bremerella) (part 1 of 2)
The steps and any description are KEGG's general ones. This genome's genes are matched to them by orthology.

Reaction sequence 1
Step 1: Pyruvate <=> (S)-2-Acetolactate. (S)-2-Acetolactate + CO2 <=> 2 Pyruvate (R00226, EC 2.2.1.6). Catalysed by acetolactate synthase I/II/III large subunit: ilvB (PSR63_17050); acetolactate synthase I/III small subunit: ilvN (PSR63_10710).
Step 2: (S)-2-Acetolactate <=> 3-Hydroxy-3-methyl-2-oxobutanoic acid (R05071, EC 1.1.1.86). Catalysed by ketol-acid reductoisomerase: ilvC (PSR63_10705).
Step 3: 3-Hydroxy-3-methyl-2-oxobutanoic acid <=> (R)-2,3-Dihydroxy-3-methylbutanoate. (R)-2,3-Dihydroxy-3-methylbutanoate + NADP+ <=> 3-Hydroxy-3-methyl-2-oxobutanoic acid + NADPH + H+ (R04440, EC 1.1.1.86). Catalysed by ketol-acid reductoisomerase: ilvC.
Alternative to steps 2-3: (S)-2-Acetolactate => (R)-2,3-Dihydroxy-3-methylbutanoate. (R)-2,3-Dihydroxy-3-methylbutanoate + NADP+ <=> (S)-2-Acetolactate + NADPH + H+ (R04439, EC 1.1.1.86). Catalysed by ketol-acid reductoisomerase: ilvC.
Step 4: (R)-2,3-Dihydroxy-3-methylbutanoate <=> 3-Methyl-2-oxobutanoic acid. (R)-2,3-Dihydroxy-3-methylbutanoate <=> 3-Methyl-2-oxobutanoic acid + H2O (R04441, EC 4.2.1.9). Catalysed by dihydroxy-acid dehydratase: ilvD (PSR63_03305), PSR63_06920.
Step 5: 3-Methyl-2-oxobutanoic acid <=> L-Valine. L-Valine + 2-Oxoglutarate <=> 3-Methyl-2-oxobutanoic acid + L-Glutamate (R01214, EC 2.6.1.42). Catalysed by branched-chain amino acid aminotransferase: ilvE (PSR63_14400), PSR63_19490.
Step 6: New starting compound: 2-Oxobutanoate <=> (S)-2-Aceto-2-hydroxybutanoate. Pyruvate + 2-Oxobutanoate <=> (S)-2-Aceto-2-hydroxybutanoate + CO2 (R08648, EC 2.2.1.6). Catalysed by acetolactate synthase I/II/III large subunit: ilvB; acetolactate synthase I/III small subunit: ilvN.
Step 7: (S)-2-Aceto-2-hydroxybutanoate <=> (R)-3-Hydroxy-3-methyl-2-oxopentanoate (R05069, EC 1.1.1.86). Catalysed by ketol-acid reductoisomerase: ilvC.
Step 8: (R)-3-Hydroxy-3-methyl-2-oxopentanoate <=> (R)-2,3-Dihydroxy-3-methylpentanoate. (R)-2,3-Dihydroxy-3-methylpentanoate + NADP+ <=> (R)-3-Hydroxy-3-methyl-2-oxopentanoate + NADPH + H+ (R05068, EC 1.1.1.86). Catalysed by ketol-acid reductoisomerase: ilvC.
Step 9: (R)-2,3-Dihydroxy-3-methylpentanoate <=> (S)-3-Methyl-2-oxopentanoic acid. (R)-2,3-Dihydroxy-3-methylpentanoate <=> (S)-3-Methyl-2-oxopentanoic acid + H2O (R05070, EC 4.2.1.9). Catalysed by dihydroxy-acid dehydratase: ilvD, PSR63_06920.
Step 10: (S)-3-Methyl-2-oxopentanoic acid <=> L-Isoleucine. L-Isoleucine + 2-Oxoglutarate <=> (S)-3-Methyl-2-oxopentanoic acid + L-Glutamate (R02199, EC 2.6.1.42). Catalysed by branched-chain amino acid aminotransferase: ilvE, PSR63_19490.

Reaction sequence 2
Step 1: 5-Phospho-alpha-D-ribose 1-diphosphate <=> 1-(5-Phospho-D-ribosyl)-ATP. 1-(5-Phospho-D-ribosyl)-ATP + Diphosphate <=> ATP + 5-Phospho-alpha-D-ribose 1-diphosphate (R01071, EC 2.4.2.17). Catalysed by ATP phosphoribosyltransferase: hisG (PSR63_21815).
Step 2: 1-(5-Phospho-D-ribosyl)-ATP <=> Phosphoribosyl-AMP. 1-(5-Phospho-D-ribosyl)-ATP + H2O <=> Phosphoribosyl-AMP + Diphosphate (R04035, EC 3.6.1.31). Catalysed by phosphoribosyl-ATP pyrophosphohydrolase: PSR63_21810.
Step 3: Phosphoribosyl-AMP <=> 5-(5-Phospho-D-ribosylaminoformimino)-1-(5-phosphoribosyl)-imidazole-4-carboxamide. Phosphoribosyl-AMP + H2O <=> 5-(5-Phospho-D-ribosylaminoformimino)-1-(5-phosphoribosyl)-imidazole-4-carboxamide (R04037, EC 3.5.4.19). Catalysed by phosphoribosyl-AMP cyclohydrolase: hisI (PSR63_19755).
Step 4: 5-(5-Phospho-D-ribosylaminoformimino)-1-(5-phosphoribosyl)-imidazole-4-carboxamide <=> N-(5'-Phospho-D-1'-ribulosylformimino)-5-amino-1-(5''-phospho-D-ribosyl)-4-imidazolecarboxamide (R04640, EC 5.3.1.16). Catalysed by phosphoribosylformimino-5-aminoimidazole carboxamide ribotide isomerase: hisA (PSR63_03180), PSR63_07005.
Step 5: N-(5'-Phospho-D-1'-ribulosylformimino)-5-amino-1-(5''-phospho-D-ribosyl)-4-imidazolecarboxamide <=> D-erythro-1-(Imidazol-4-yl)glycerol 3-phosphate. N-(5'-Phospho-D-1'-ribulosylformimino)-5-amino-1-(5''-phospho-D-ribosyl)-4-imidazolecarboxamide + L-Glutamine <=> D-erythro-1-(Imidazol-4-yl)glycerol 3-phosphate + 1-(5'-Phosphoribosyl)-5-amino-4-imidazolecarboxamide + L-Glutamate (R04558, EC 4.3.2.10). Catalysed by imidazole glycerol-phosphate synthase subunit HisF: hisF (PSR63_09185); imidazole glycerol-phosphate synthase subunit HisH: hisH (PSR63_03185).
Step 6: D-erythro-1-(Imidazol-4-yl)glycerol 3-phosphate <=> 3-(Imidazol-4-yl)-2-oxopropyl phosphate. D-erythro-1-(Imidazol-4-yl)glycerol 3-phosphate <=> 3-(Imidazol-4-yl)-2-oxopropyl phosphate + H2O (R03457, EC 4.2.1.19). Catalysed by imidazoleglycerol-phosphate dehydratase: hisB (PSR63_03940).
Step 7: 3-(Imidazol-4-yl)-2-oxopropyl phosphate <=> L-Histidinol phosphate. L-Histidinol phosphate + 2-Oxoglutarate <=> 3-(Imidazol-4-yl)-2-oxopropyl phosphate + L-Glutamate (R03243, EC 2.6.1.9). Catalysed by histidinol-phosphate aminotransferase: hisC (PSR63_03935).
Step 8: L-Histidinol phosphate <=> L-Histidinol. L-Histidinol phosphate + H2O <=> L-Histidinol + Orthophosphate (R03013, EC 3.1.3.15). Catalysed by histidinol-phosphatase: hisN (PSR63_05640).
Step 9: L-Histidinol <=> L-Histidinal. L-Histidinol + NAD+ <=> L-Histidinal + NADH + H+ (R03012, EC 1.1.1.23). Catalysed by histidinol dehydrogenase: hisD (PSR63_03930).
Step 10: L-Histidinal <=> L-Histidine. L-Histidinal + H2O + NAD+ <=> L-Histidine + NADH + H+ (R01163, EC 1.1.1.23). Catalysed by histidinol dehydrogenase: hisD.

Reaction sequence 3
Step 1: L-Aspartate <=> 4-Phospho-L-aspartate. ATP + L-Aspartate <=> ADP + 4-Phospho-L-aspartate (R00480, EC 2.7.2.4). Catalysed by aspartate kinase: PSR63_23255.
Step 2: 4-Phospho-L-aspartate <=> L-Aspartate 4-semialdehyde. L-Aspartate 4-semialdehyde + Orthophosphate + NADP+ <=> 4-Phospho-L-aspartate + NADPH + H+ (R02291, EC 1.2.1.11). Catalysed by aspartate-semialdehyde dehydrogenase: PSR63_02840.
Step 3: L-Aspartate 4-semialdehyde <=> (2S,4S)-4-Hydroxy-2,3,4,5-tetrahydrodipicolinate. L-Aspartate 4-semialdehyde + Pyruvate <=> (2S,4S)-4-Hydroxy-2,3,4,5-tetrahydrodipicolinate + H2O (R10147, EC 4.3.3.7). Catalysed by 4-hydroxy-tetrahydrodipicolinate synthase: PSR63_06090, PSR63_12900, PSR63_24755, PSR63_26180, dapA (PSR63_26475).
Step 4: (2S,4S)-4-Hydroxy-2,3,4,5-tetrahydrodipicolinate <=> 2,3,4,5-Tetrahydrodipicolinate. 2,3,4,5-Tetrahydrodipicolinate + NAD+ + H2O <=> (2S,4S)-4-Hydroxy-2,3,4,5-tetrahydrodipicolinate + NADH + H+ (R04198, EC 1.17.1.8). Catalysed by 4-hydroxy-tetrahydrodipicolinate reductase: dapB (PSR63_05665). Alternatively: 2,3,4,5-Tetrahydrodipicolinate + NADP+ + H2O <=> (2S,4S)-4-Hydroxy-2,3,4,5-tetrahydrodipicolinate + NADPH + H+ (R04199, EC 1.17.1.8). Catalysed by 4-hydroxy-tetrahydrodipicolinate reductase: dapB.
Step 5: 2,3,4,5-Tetrahydrodipicolinate <=> LL-2,6-Diaminoheptanedioate. LL-2,6-Diaminoheptanedioate + 2-Oxoglutarate <=> 2,3,4,5-Tetrahydrodipicolinate + L-Glutamate + H2O (R07613, EC 2.6.1.83). Catalysed by LL-diaminopimelate aminotransferase: PSR63_13870.
Step 6: LL-2,6-Diaminoheptanedioate <=> meso-2,6-Diaminoheptanedioate (R02735, EC 5.1.1.7). Catalysed by diaminopimelate epimerase: dapF (PSR63_01880).
Step 7: meso-2,6-Diaminoheptanedioate <=> L-Lysine. meso-2,6-Diaminoheptanedioate <=> L-Lysine + CO2 (R00451, EC 4.1.1.20). Catalysed by diaminopimelate decarboxylase: lysA (PSR63_11375).

Reaction sequence 4
Step 1: Phosphoenolpyruvate + D-Erythrose 4-phosphate <=> 2-Dehydro-3-deoxy-D-arabino-heptonate 7-phosphate. Phosphoenolpyruvate + D-Erythrose 4-phosphate + H2O <=> 2-Dehydro-3-deoxy-D-arabino-heptonate 7-phosphate + Orthophosphate (R01826, EC 2.5.1.54). Catalysed by 3-deoxy-7-phosphoheptulonate synthase: PSR63_19430; 3-deoxy-7-phosphoheptulonate synthase: aroF (PSR63_03900).
Step 2: 2-Dehydro-3-deoxy-D-arabino-heptonate 7-phosphate <=> 3-Dehydroquinate. 2-Dehydro-3-deoxy-D-arabino-heptonate 7-phosphate <=> 3-Dehydroquinate + Orthophosphate (R03083, EC 4.2.3.4). Catalysed by 3-dehydroquinate synthase: aroB (PSR63_26040).
Step 3: 3-Dehydroquinate <=> 3-Dehydroshikimate. 3-Dehydroquinate <=> 3-Dehydroshikimate + H2O (R03084, EC 4.2.1.10). Catalysed by 3-dehydroquinate dehydratase / shikimate dehydrogenase: aroE (PSR63_03210).
Step 4: 3-Dehydroshikimate <=> Shikimate. Shikimate + NADP+ <=> 3-Dehydroshikimate + NADPH + H+ (R02413, EC 1.1.1.25). Catalysed by 3-dehydroquinate dehydratase / shikimate dehydrogenase: aroE.
Step 5: Shikimate <=> Shikimate 3-phosphate. ATP + Shikimate <=> ADP + Shikimate 3-phosphate (R02412, EC 2.7.1.71). Catalysed by shikimate kinase: PSR63_03205, PSR63_23565.
Step 6: Shikimate 3-phosphate <=> 5-O-(1-Carboxyvinyl)-3-phosphoshikimate. Phosphoenolpyruvate + Shikimate 3-phosphate <=> Orthophosphate + 5-O-(1-Carboxyvinyl)-3-phosphoshikimate (R03460, EC 2.5.1.19). Catalysed by 3-phosphoshikimate 1-carboxyvinyltransferase: aroA (PSR63_22715).
Step 7: 5-O-(1-Carboxyvinyl)-3-phosphoshikimate <=> Chorismate. 5-O-(1-Carboxyvinyl)-3-phosphoshikimate <=> Chorismate + Orthophosphate (R01714, EC 4.2.3.5). Catalysed by chorismate synthase: aroC (PSR63_05540).

Reaction sequence 5
Step 1: Chorismate <=> Anthranilate. Chorismate + Ammonia <=> Anthranilate + Pyruvate + H2O (R00985, EC 4.1.3.27). Catalysed by anthranilate synthase component I: trpE (PSR63_02265); anthranilate synthase component II: PSR63_11315, PSR63_26495. Alternatively: Chorismate + L-Glutamine <=> Anthranilate + Pyruvate + L-Glutamate (R00986, EC 4.1.3.27). Catalysed by anthranilate synthase component I: trpE; anthranilate synthase component II: PSR63_11315, PSR63_26495.
Step 2: Anthranilate <=> N-(5-Phospho-D-ribosyl)anthranilate. N-(5-Phospho-D-ribosyl)anthranilate + Diphosphate <=> Anthranilate + 5-Phospho-alpha-D-ribose 1-diphosphate (R01073, EC 2.4.2.18). Catalysed by anthranilate phosphoribosyltransferase: trpD (PSR63_06270).
Step 3: N-(5-Phospho-D-ribosyl)anthranilate <=> 1-(2-Carboxyphenylamino)-1-deoxy-D-ribulose 5-phosphate (R03509, EC 5.3.1.24). Catalysed by phosphoribosylanthranilate isomerase: PSR63_16860.
Step 4: 1-(2-Carboxyphenylamino)-1-deoxy-D-ribulose 5-phosphate <=> Indoleglycerol phosphate. 1-(2-Carboxyphenylamino)-1-deoxy-D-ribulose 5-phosphate <=> Indoleglycerol phosphate + CO2 + H2O (R03508, EC 4.1.1.48). Catalysed by indole-3-glycerol phosphate synthase: trpC (PSR63_10480).
Step 5: Indoleglycerol phosphate <=> L-Tryptophan. L-Serine + Indoleglycerol phosphate <=> L-Tryptophan + D-Glyceraldehyde 3-phosphate + H2O (R02722, EC 4.2.1.20). Catalysed by tryptophan synthase alpha chain: trpA (PSR63_02345); tryptophan synthase beta chain: trpB (PSR63_02350).

Reaction sequence 6
Step 1: 3-Methyl-2-oxobutanoic acid + Acetyl-CoA <=> alpha-Isopropylmalate. alpha-Isopropylmalate + CoA <=> Acetyl-CoA + 3-Methyl-2-oxobutanoic acid + H2O (R01213, EC 2.3.3.13). Catalysed by 2-isopropylmalate synthase: PSR63_04680, cimA (PSR63_23235).
Step 2: alpha-Isopropylmalate <=> (2R,3S)-3-Isopropylmalate. alpha-Isopropylmalate <=> 2-Isopropylmaleate + H2O (R03968, EC 4.2.1.33). Catalysed by 3-isopropylmalate/(R)-2-methylmalate dehydratase large subunit: leuC (PSR63_01115); 3-isopropylmalate/(R)-2-methylmalate dehydratase small subunit: leuD (PSR63_01110). Then: (2R,3S)-3-Isopropylmalate <=> 2-Isopropylmaleate + H2O (R04001, EC 4.2.1.33). Catalysed by 3-isopropylmalate/(R)-2-methylmalate dehydratase large subunit: leuC; 3-isopropylmalate/(R)-2-methylmalate dehydratase small subunit: leuD.
Step 3: (2R,3S)-3-Isopropylmalate => 4-Methyl-2-oxopentanoate. (2R,3S)-3-Isopropylmalate + NAD+ <=> (2S)-2-Isopropyl-3-oxosuccinate + NADH + H+ (R04426, EC 1.1.1.85). Catalysed by 3-isopropylmalate dehydrogenase: PSR63_04630, PSR63_25115. Then: 4-Methyl-2-oxopentanoate + CO2 <=> (2S)-2-Isopropyl-3-oxosuccinate (R01652). Non-enzymatic.

Reaction sequence 7
Step 1: L-Serine <=> O-Acetyl-L-serine. L-Serine + Acetyl-CoA <=> O-Acetyl-L-serine + CoA (R00586, EC 2.3.1.30). Catalysed by serine O-acetyltransferase: PSR63_03165.
Step 2: O-Acetyl-L-serine + Hydrogen sulfide <=> L-Cysteine. O-Acetyl-L-serine + Hydrogen sulfide <=> L-Cysteine + Acetate (R00897, EC 2.5.1.47). Catalysed by cysteine synthase: PSR63_26150.

Reaction sequence 8 (genes listed for only part of it)
Step 1: L-Glutamate <=> L-Glutamyl-tRNA(Glu). tRNA(Glu) + L-Glutamate + ATP <=> L-Glutamyl-tRNA(Glu) + Diphosphate + AMP (R05578, EC 6.1.1.17). Catalysed by glutamyl-tRNA synthetase: gltX (PSR63_04245).
Step 2: L-Glutamyl-tRNA(Glu) <=> (S)-4-Amino-5-oxopentanoate. L-Glutamyl-tRNA(Glu) + NADPH + H+ <=> (S)-4-Amino-5-oxopentanoate + tRNA(Glu) + NADP+ (R04109, EC 1.2.1.70). Catalysed by glutamyl-tRNA reductase: hemA (PSR63_17410).
Step 3: (S)-4-Amino-5-oxopentanoate <=> 5-Aminolevulinate. 5-Aminolevulinate <=> (S)-4-Amino-5-oxopentanoate (R02272, EC 5.4.3.8). Catalysed by glutamate-1-semialdehyde 2,1-aminomutase: PSR63_21160, hemL (PSR63_23080).
Step 4: 5-Aminolevulinate <=> Porphobilinogen. 2 5-Aminolevulinate <=> Porphobilinogen + 2 H2O (R00036, EC 4.2.1.24). Catalysed by porphobilinogen synthase: hemB (PSR63_08345).
Step 5: Porphobilinogen <=> Hydroxymethylbilane. 4 Porphobilinogen + H2O <=> Hydroxymethylbilane + 4 Ammonia (R00084, EC 2.5.1.61). Catalysed by hydroxymethylbilane synthase: hemC (PSR63_15155).
Step 6: Hydroxymethylbilane <=> Uroporphyrinogen III. Hydroxymethylbilane <=> Uroporphyrinogen III + H2O (R03165, EC 4.2.1.75). Catalysed by uroporphyrinogen III methyltransferase / synthase: cobA (PSR63_02220).
Step 7: Uroporphyrinogen III <=> Coproporphyrinogen III. Uroporphyrinogen III <=> Coproporphyrinogen III + 4 CO2 (R03197, EC 4.1.1.37). Catalysed by uroporphyrinogen decarboxylase: hemE (PSR63_10540).
Step 8: Coproporphyrinogen III <=> Protoporphyrinogen IX. Reaction R03220 or R06895. No gene is listed for this step.
Step 9: Protoporphyrinogen IX <=> Protoporphyrin. Protoporphyrinogen IX + 3 Oxygen <=> Protoporphyrin + 3 Hydrogen peroxide (R03222, EC 1.3.3.4). Catalysed by protoporphyrinogen/coproporphyrinogen III oxidase: hemG (PSR63_19780).
Step 10: Protoporphyrin <=> Heme. Protoporphyrin + Fe2+ <=> Heme + 2 H+ (R00310, EC 4.98.1.1). Catalysed by protoporphyrin/coproporphyrin ferrochelatase: PSR63_14990.

Reaction sequence 9 (genes listed for only part of it)
Step 1: GTP <=> 2,5-Diamino-6-(5-phospho-D-ribosylamino)pyrimidin-4(3H)-one. GTP + 4 H2O <=> Formate + 2,5-Diamino-6-(5-phospho-D-ribosylamino)pyrimidin-4(3H)-one + 2 Orthophosphate (R00425, EC 3.5.4.25). Catalysed by 3,4-dihydroxy 2-butanone 4-phosphate synthase / GTP cyclohydrolase II: ribA (PSR63_19635).
Step 2: 2,5-Diamino-6-(5-phospho-D-ribosylamino)pyrimidin-4(3H)-one <=> 5-Amino-6-(5'-phosphoribosylamino)uracil. 2,5-Diamino-6-(5-phospho-D-ribosylamino)pyrimidin-4(3H)-one + H2O <=> 5-Amino-6-(5'-phosphoribosylamino)uracil + Ammonia (R03459, EC 3.5.4.26). Catalysed by diaminohydroxyphosphoribosylaminopyrimidine deaminase / 5-amino-6-(5-phosphoribosylamino)uracil reductase: ribD (PSR63_13395).
Step 3: 5-Amino-6-(5'-phosphoribosylamino)uracil <=> 5-Amino-6-(5'-phospho-D-ribitylamino)uracil. 5-Amino-6-(5'-phospho-D-ribitylamino)uracil + NADP+ <=> 5-Amino-6-(5'-phosphoribosylamino)uracil + NADPH + H+ (R03458, EC 1.1.1.193). Catalysed by diaminohydroxyphosphoribosylaminopyrimidine deaminase / 5-amino-6-(5-phosphoribosylamino)uracil reductase: ribD.
Step 4: 5-Amino-6-(5'-phospho-D-ribitylamino)uracil <=> 5-Amino-6-(1-D-ribitylamino)uracil. Reaction R07280. No gene is listed for this step.
Step 5: New starting compound: D-Ribulose 5-phosphate <=> L-3,4-Dihydroxybutan-2-one 4-phosphate. D-Ribulose 5-phosphate <=> L-3,4-Dihydroxybutan-2-one 4-phosphate + Formate (R07281, EC 4.1.99.12). Catalysed by 3,4-dihydroxy 2-butanone 4-phosphate synthase / GTP cyclohydrolase II: ribA.
Step 6: 5-Amino-6-(1-D-ribitylamino)uracil + L-3,4-Dihydroxybutan-2-one 4-phosphate <=> 6,7-Dimethyl-8-(D-ribityl)lumazine. 5-Amino-6-(1-D-ribitylamino)uracil + L-3,4-Dihydroxybutan-2-one 4-phosphate <=> 6,7-Dimethyl-8-(D-ribityl)lumazine + 2 H2O + Orthophosphate (R04457, EC 2.5.1.78). Catalysed by 6,7-dimethyl-8-ribityllumazine synthase: ribH (PSR63_04060).
Step 7: 6,7-Dimethyl-8-(D-ribityl)lumazine <=> Riboflavin. 2 6,7-Dimethyl-8-(D-ribityl)lumazine <=> Riboflavin + 5-Amino-6-(1-D-ribitylamino)uracil (R00066, EC 2.5.1.9). Catalysed by riboflavin synthase: PSR63_01570.
Step 8: Riboflavin <=> FMN. ATP + Riboflavin <=> ADP + FMN (R00549, EC 2.7.1.26). Catalysed by riboflavin kinase / FMN adenylyltransferase: PSR63_02500.
Step 9: FMN <=> FAD. ATP + FMN <=> Diphosphate + FAD (R00161, EC 2.7.7.2). Catalysed by riboflavin kinase / FMN adenylyltransferase: PSR63_02500.

Reaction sequence 10 (genes listed for only part of it)
Step 1: D-Glyceraldehyde 3-phosphate + Pyruvate <=> 1-Deoxy-D-xylulose 5-phosphate. Pyruvate + D-Glyceraldehyde 3-phosphate <=> 1-Deoxy-D-xylulose 5-phosphate + CO2 (R05636, EC 2.2.1.7). Catalysed by 1-deoxy-D-xylulose-5-phosphate synthase: dxs (PSR63_01850).
Step 2: 1-Deoxy-D-xylulose 5-phosphate <=> 2-C-Methyl-D-erythritol 4-phosphate. 2-C-Methyl-D-erythritol 4-phosphate + NADP+ <=> 1-Deoxy-D-xylulose 5-phosphate + NADPH + H+ (R05688, EC 1.1.1.267). Catalysed by 1-deoxy-D-xylulose-5-phosphate reductoisomerase: dxr (PSR63_17600).
Step 3: 2-C-Methyl-D-erythritol 4-phosphate <=> 4-(Cytidine 5'-diphospho)-2-C-methyl-D-erythritol. 2-C-Methyl-D-erythritol 4-phosphate + CTP <=> 4-(Cytidine 5'-diphospho)-2-C-methyl-D-erythritol + Diphosphate (R05633, EC 2.7.7.60). Catalysed by 2-C-methyl-D-erythritol 4-phosphate cytidylyltransferase: ispD (PSR63_17355).
Step 4: 4-(Cytidine 5'-diphospho)-2-C-methyl-D-erythritol <=> 2-Phospho-4-(cytidine 5'-diphospho)-2-C-methyl-D-erythritol. 4-(Cytidine 5'-diphospho)-2-C-methyl-D-erythritol + ATP <=> 2-Phospho-4-(cytidine 5'-diphospho)-2-C-methyl-D-erythritol + ADP (R05634, EC 2.7.1.148). Catalysed by 4-diphosphocytidyl-2-C-methyl-D-erythritol kinase: ispE (PSR63_15275).
Step 5: 2-Phospho-4-(cytidine 5'-diphospho)-2-C-methyl-D-erythritol <=> 2-C-Methyl-D-erythritol 2,4-cyclodiphosphate. 2-Phospho-4-(cytidine 5'-diphospho)-2-C-methyl-D-erythritol <=> 2-C-Methyl-D-erythritol 2,4-cyclodiphosphate + CMP (R05637, EC 4.6.1.12). Catalysed by 2-C-methyl-D-erythritol 2,4-cyclodiphosphate synthase: ispF (PSR63_02575).
Step 6: 2-C-Methyl-D-erythritol 2,4-cyclodiphosphate <=> 1-Hydroxy-2-methyl-2-butenyl 4-diphosphate. 2-C-Methyl-D-erythritol 2,4-cyclodiphosphate + 2 Reduced ferredoxin <=> 1-Hydroxy-2-methyl-2-butenyl 4-diphosphate + H2O + 2 Oxidized ferredoxin (R08689, EC 1.17.7.1). Catalysed by (E)-4-hydroxy-3-methylbut-2-enyl-diphosphate synthase: ispG (PSR63_26680). Alternatively: 1-Hydroxy-2-methyl-2-butenyl 4-diphosphate + H2O + Oxidized flavodoxin <=> 2-C-Methyl-D-erythritol 2,4-cyclodiphosphate + Reduced flavodoxin (R10859, EC 1.17.7.3). Catalysed by (E)-4-hydroxy-3-methylbut-2-enyl-diphosphate synthase: ispG.
Step 7: 1-Hydroxy-2-methyl-2-butenyl 4-diphosphate <=> Isopentenyl diphosphate. 1-Hydroxy-2-methyl-2-butenyl 4-diphosphate + 2 Reduced ferredoxin + 2 H+ <=> Isopentenyl diphosphate + 2 Oxidized ferredoxin + H2O (R05884, EC 1.17.7.4). Catalysed by 4-hydroxy-3-methylbut-2-en-1-yl diphosphate reductase: ispH (PSR63_06030).
Step 8: Isopentenyl diphosphate <=> Dimethylallyl diphosphate. Reaction R01123. No gene is listed for this step.

Reaction sequence 11 (genes listed for only part of it)
Step 1: L-Aspartate <=> 4-Phospho-L-aspartate. Reaction R00480 (PSR63_23255), as in step 1 of reaction sequence 3.
Step 2: 4-Phospho-L-aspartate <=> L-Aspartate 4-semialdehyde. Reaction R02291 (PSR63_02840), as in step 2 of reaction sequence 3.
Step 3: L-Aspartate 4-semialdehyde <=> L-Homoserine. L-Homoserine + NAD+ <=> L-Aspartate 4-semialdehyde + NADH + H+ (R01773, EC 1.1.1.3). Catalysed by homoserine dehydrogenase: PSR63_23265. Alternatively: L-Homoserine + NADP+ <=> L-Aspartate 4-semialdehyde + NADPH + H+ (R01775, EC 1.1.1.3). Catalysed by homoserine dehydrogenase: PSR63_23265.
Step 4: L-Homoserine <=> O-Phospho-L-homoserine. Reaction R01771. No gene is listed for this step.
Step 5: O-Phospho-L-homoserine <=> L-Threonine. O-Phospho-L-homoserine + H2O <=> L-Threonine + Orthophosphate (R01466, EC 4.2.3.1). Catalysed by threonine synthase: thrC (PSR63_05660).

Reaction sequence 12 (genes listed for only part of it)
Step 1: D-Glucose 1-phosphate <=> ADP-glucose. ATP + D-Glucose 1-phosphate <=> Diphosphate + ADP-glucose (R00948, EC 2.7.7.27). Catalysed by glucose-1-phosphate adenylyltransferase: glgC (PSR63_13905), PSR63_23330.
Step 2: ADP-glucose <=> Amylose. ADP-glucose + Amylose <=> ADP + Amylose (R02421, EC 2.4.1.21). Catalysed by starch synthase: glgA (PSR63_09115).
Step 3: Amylose <=> Starch (R02110, EC 2.4.1.18). Catalysed by 1,4-alpha-glucan branching enzyme: glgB (PSR63_22665).
Step 4: Starch <=> Maltodextrin. Starch + n H2O <=> (n+1) Maltodextrin (R11261, EC 3.2.1.68). Catalysed by isoamylase: glgX (PSR63_19995).
Step 5: Maltodextrin <=> 1-alpha-D-[(1->4)-alpha-D-Glucosyl](n-1)-alpha-D-glucopyranoside. Reaction R01824. No gene is listed for this step.
Step 6: 1-alpha-D-[(1->4)-alpha-D-Glucosyl](n-1)-alpha-D-glucopyranoside <=> alpha,alpha-Trehalose. 1-alpha-D-[(1->4)-alpha-D-Glucosyl](n-1)-alpha-D-glucopyranoside + H2O <=> alpha,alpha-Trehalose + Maltodextrin (R11256, EC 3.2.1.141). Catalysed by maltooligosyltrehalose trehalohydrolase: treZ (PSR63_08165).

Reaction sequence 13 (genes listed for only part of it)
Step 1: Ammonia <=> L-Glutamine. ATP + L-Glutamate + Ammonia <=> ADP + Orthophosphate + L-Glutamine (R00253, EC 6.3.1.2). Catalysed by glutamine synthetase: PSR63_08245, glnA (PSR63_16140).
Step 2: L-Glutamine <=> Carbamoyl phosphate. 2 ATP + L-Glutamine + HCO3- + H2O <=> 2 ADP + Orthophosphate + L-Glutamate + Carbamoyl phosphate (R00575, EC 6.3.5.5). Catalysed by carbamoyl-phosphate synthase large subunit: carB (PSR63_12845); carbamoyl-phosphate synthase small subunit: carA (PSR63_16630).
Step 3: Carbamoyl phosphate <=> L-Citrulline. Carbamoyl phosphate + L-Ornithine <=> Orthophosphate + L-Citrulline (R01398, EC 2.1.3.3). Catalysed by ornithine carbamoyltransferase: argF (PSR63_12955).
Step 4: L-Citrulline <=> N-(L-Arginino)succinate. ATP + L-Citrulline + L-Aspartate <=> AMP + Diphosphate + N-(L-Arginino)succinate (R01954, EC 6.3.4.5). Catalysed by argininosuccinate synthase: PSR63_05105.
Step 5: N-(L-Arginino)succinate <=> L-Arginine. N-(L-Arginino)succinate <=> Fumarate + L-Arginine (R01086, EC 4.3.2.1). Catalysed by argininosuccinate lyase: argH (PSR63_12850).
Step 6: L-Arginine <=> CO2 + Ammonia. Reaction R13308. No gene is listed for this step.

Reaction sequence 14 (genes listed for only part of it)
Step 1: Acetyl-CoA + Oxaloacetate <=> Citrate. Citrate + CoA <=> Acetyl-CoA + H2O + Oxaloacetate (R00351, EC 2.3.3.1). Catalysed by citrate synthase: PSR63_16940.
Step 2: Citrate <=> cis-Aconitate. Citrate <=> cis-Aconitate + H2O (R01325, EC 4.2.1.3). Catalysed by aconitate hydratase: acnA (PSR63_27370).
Step 3: cis-Aconitate <=> Isocitrate. Isocitrate <=> cis-Aconitate + H2O (R01900, EC 4.2.1.3). Catalysed by aconitate hydratase: acnA.
Step 4: Isocitrate <=> Glyoxylate. Reaction R00479. No gene is listed for this step.
Step 5: Acetyl-CoA + Glyoxylate => (S)-Malate. Reaction R00472 or R00473 then R10612. No gene is listed for this step.
Step 6: (S)-Malate <=> Oxaloacetate. (S)-Malate + NAD+ <=> Oxaloacetate + NADH + H+ (R00342, EC 1.1.1.37). Catalysed by malate dehydrogenase: mdh (PSR63_03730).

Reaction sequence 15 (genes listed for only part of it)
Step 1: L-Valine <=> 3-Methyl-2-oxobutanoic acid. Reaction R01214 (ilvE, PSR63_19490), as in step 5 of reaction sequence 1.
Step 2: 3-Methyl-2-oxobutanoic acid <=> 2-Dehydropantoate. 5,10-Methylenetetrahydrofolate + 3-Methyl-2-oxobutanoic acid + H2O <=> Tetrahydrofolate + 2-Dehydropantoate (R01226, EC 2.1.2.11). Catalysed by 3-methyl-2-oxobutanoate hydroxymethyltransferase: panB (PSR63_13755).
Step 3: 2-Dehydropantoate <=> (R)-Pantoate. Reaction R02472. No gene is listed for this step.
Step 4: New starting compound: L-Aspartate <=> beta-Alanine. L-Aspartate <=> beta-Alanine + CO2 (R00489, EC 4.1.1.11, 4.1.1.15). Catalysed by aspartate 1-decarboxylase: PSR63_12310; glutamate decarboxylase: PSR63_26215.
Step 5: (R)-Pantoate + beta-Alanine <=> Pantothenate. ATP + (R)-Pantoate + beta-Alanine <=> AMP + Diphosphate + Pantothenate (R02473, EC 6.3.2.1). Catalysed by pantoate--beta-alanine ligase: panC (PSR63_13425).

Reaction sequence 16
Step 1: Chorismate <=> Prephenate (R01715, EC 5.4.99.5). Catalysed by chorismate mutase: aroH (PSR63_14285), PSR63_17860; chorismate mutase / prephenate dehydratase: pheA (PSR63_20480).
Step 2: Prephenate <=> Phenylpyruvate. Prephenate <=> Phenylpyruvate + H2O + CO2 (R01373, EC 4.2.1.51). Catalysed by chorismate mutase / prephenate dehydratase: pheA.
Step 3: Phenylpyruvate <=> L-Phenylalanine. L-Phenylalanine + 2-Oxoglutarate <=> Phenylpyruvate + L-Glutamate (R00694, EC 2.6.1.1, 2.6.1.9). Catalysed by aspartate aminotransferase: PSR63_02410, PSR63_25925; aspartate aminotransferase: PSR63_10375; histidinol-phosphate aminotransferase: hisC.

Reaction sequence 17
Step 1: Dimethylallyl diphosphate + Isopentenyl diphosphate <=> Geranyl diphosphate. Dimethylallyl diphosphate + Isopentenyl diphosphate <=> Diphosphate + Geranyl diphosphate (R01658, EC 2.5.1.1). Catalysed by geranylgeranyl diphosphate synthase, type II: PSR63_01855.
Step 2: Geranyl diphosphate + Isopentenyl diphosphate <=> trans,trans-Farnesyl diphosphate. Geranyl diphosphate + Isopentenyl diphosphate <=> Diphosphate + trans,trans-Farnesyl diphosphate (R02003, EC 2.5.1.10). Catalysed by geranylgeranyl diphosphate synthase, type II: PSR63_01855.
Step 3: trans,trans-Farnesyl diphosphate + Isopentenyl diphosphate <=> Geranylgeranyl diphosphate. trans,trans-Farnesyl diphosphate + Isopentenyl diphosphate <=> Diphosphate + Geranylgeranyl diphosphate (R02061, EC 2.5.1.29). Catalysed by geranylgeranyl diphosphate synthase, type II: PSR63_01855.

Further reactions
3-Oxo-OPC8-CoA <=> OPC6-CoA. OPC6-CoA + Acetyl-CoA <=> CoA + 3-Oxo-OPC8-CoA (R07891, EC 2.3.1.16). Catalysed by acetyl-CoA acyltransferase: fadA (PSR63_17340).
3-Oxo-OPC6-CoA <=> OPC4-CoA. OPC4-CoA + Acetyl-CoA <=> CoA + 3-Oxo-OPC6-CoA (R07895, EC 2.3.1.16). Catalysed by acetyl-CoA acyltransferase: fadA.
3-Oxo-OPC4-CoA <=> (+)-7-Isojasmonic acid CoA. (+)-7-Isojasmonic acid CoA + Acetyl-CoA <=> CoA + 3-Oxo-OPC4-CoA (R07899, EC 2.3.1.16). Catalysed by acetyl-CoA acyltransferase: fadA.
Geranylgeranyl diphosphate <=> Prephytoene diphosphate. 2 Geranylgeranyl diphosphate <=> Diphosphate + Prephytoene diphosphate (R02065, EC 2.5.1.32). Catalysed by 15-cis-phytoene synthase: PSR63_06040.
Prephytoene diphosphate <=> 15-cis-Phytoene. Prephytoene diphosphate <=> Diphosphate + 15-cis-Phytoene (R04218, EC 2.5.1.32). Catalysed by 15-cis-phytoene synthase: PSR63_06040.
Acetyl-CoA <=> Acetoacetyl-CoA. 2 Acetyl-CoA <=> CoA + Acetoacetyl-CoA (R00238, EC 2.3.1.16). Catalysed by acetyl-CoA acyltransferase: fadA.
trans-Anhydromevalonate 5-phosphate <=> Isopentenyl phosphate. trans-Anhydromevalonate 5-phosphate <=> Isopentenyl phosphate + CO2 (R12895, EC 4.1.1.126). Catalysed by flavin prenyltransferase: PSR63_03835.
Glycine <=> L-Serine. 5,10-Methylenetetrahydrofolate + Glycine + H2O <=> Tetrahydrofolate + L-Serine (R00945, EC 2.1.2.1). Catalysed by glycine hydroxymethyltransferase: PSR63_00360.
Glycine <=> Ammonia. Glycine + Tetrahydrofolate + NAD+ <=> 5,10-Methylenetetrahydrofolate + Ammonia + CO2 + NADH + H+ (R01221, EC 1.4.1.27). Catalysed by glycine cleavage system P protein (glycine dehydrogenase) subunit 1: gcvPA (PSR63_05435); glycine cleavage system P protein (glycine dehydrogenase) subunit 2: gcvPB (PSR63_05440); dihydrolipoyl dehydrogenase: lpdA (PSR63_23300); glycine cleavage system T protein (aminomethyltransferase): gcvT (PSR63_05425); glycine cleavage system H protein: gcvH (PSR63_05430), PSR63_06175.
Demethylmenaquinol <=> Menaquinol. Demethylmenaquinol + S-Adenosyl-L-methionine <=> Menaquinol + S-Adenosyl-L-homocysteine (R09736, EC 2.1.1.163). Catalysed by demethylmenaquinone methyltransferase / 2-methoxy-6-polyprenyl-1,4-benzoquinol methylase: ubiE (PSR63_03830).
4-Hydroxybenzoate + all-trans-Polyprenyl diphosphate <=> 4-Hydroxy-3-polyprenylbenzoate. all-trans-Polyprenyl diphosphate + 4-Hydroxybenzoate <=> 4-Hydroxy-3-polyprenylbenzoate + Diphosphate (R05000, EC 2.5.1.39). Catalysed by 4-hydroxybenzoate polyprenyltransferase: ubiA (PSR63_03840).
4-Hydroxy-3-polyprenylbenzoate <=> 2-Polyprenylphenol. 2-Polyprenylphenol + CO2 <=> 4-Hydroxy-3-polyprenylbenzoate (R04985, EC 4.1.1.98). Catalysed by 4-hydroxy-3-polyprenylbenzoate decarboxylase: PSR63_18200; flavin prenyltransferase: PSR63_03835.
2-Methoxy-6-all-trans-polyprenyl-1,4-benzoquinol <=> 5-Methoxy-2-methyl-3-(all-trans-polyprenyl)benzene-1,4-diol. S-Adenosyl-L-methionine + 2-Methoxy-6-all-trans-polyprenyl-1,4-benzoquinol <=> S-Adenosyl-L-homocysteine + 5-Methoxy-2-methyl-3-(all-trans-polyprenyl)benzene-1,4-diol (R09737, EC 2.1.1.201). Catalysed by demethylmenaquinone methyltransferase / 2-methoxy-6-polyprenyl-1,4-benzoquinol methylase: ubiE.
D-Fructose 6-phosphate <=> D-Mannose 6-phosphate. D-Mannose 6-phosphate <=> D-Fructose 6-phosphate (R00772, EC 5.3.1.8). Catalysed by mannose-6-phosphate isomerase: PSR63_02190.
D-Mannose 6-phosphate <=> D-Mannose 1-phosphate (R01818, EC 5.4.2.8). Catalysed by phosphomannomutase: PSR63_18280.
D-Mannose 1-phosphate <=> GDP-mannose. GTP + D-Mannose 1-phosphate <=> Diphosphate + GDP-mannose (R00885, EC 2.7.7.13). Catalysed by mannose-1-phosphate guanylyltransferase: PSR63_05280.
Isopenicillin N <=> Penicillin N (R04147, EC 5.1.1.17). Catalysed by isopenicillin-N epimerase: PSR63_25235.
Uroporphyrinogen III <=> Precorrin 2. 2 S-Adenosyl-L-methionine + Uroporphyrinogen III <=> 2 S-Adenosyl-L-homocysteine + Precorrin 2 (R03194, EC 2.1.1.107). Catalysed by uroporphyrinogen III methyltransferase / synthase: cobA.
Anthraniloyl-CoA <=> 2-Methylquinolin-4-ol. Anthraniloyl-CoA + 2 Malonyl-CoA <=> 2-Methylquinolin-4-ol + 3 CO2 + 3 CoA (R12049, EC 2.3.1.-). Catalysed by acyl carrier protein: acpP (PSR63_02730), PSR63_09985, PSR63_21960, PSR63_22655.
Indoleglycerol phosphate <=> Indole. Indoleglycerol phosphate <=> Indole + D-Glyceraldehyde 3-phosphate (R02340, EC 4.2.1.20). Catalysed by tryptophan synthase alpha chain: trpA; tryptophan synthase beta chain: trpB.
L-Methionine <=> S-Adenosyl-L-methionine. Orthophosphate + Diphosphate + S-Adenosyl-L-methionine <=> ATP + L-Methionine + H2O (R00177, EC 2.5.1.6). Catalysed by S-adenosylmethionine synthetase: metK (PSR63_05260).
Fe-coproporphyrin III <=> Heme. Fe-coproporphyrin III + 2 Hydrogen peroxide <=> Heme + 2 CO2 + 4 H2O (R11522, EC 1.3.98.5). Catalysed by hydrogen peroxide-dependent heme synthase: PSR63_22225.
L-Arogenate <=> L-Phenylalanine. L-Arogenate <=> L-Phenylalanine + H2O + CO2 (R00691, EC 4.2.1.51). Catalysed by chorismate mutase / prephenate dehydratase: pheA.
L-Histidine => Hercynine. L-Histidine + 3 S-Adenosyl-L-methionine + H+ <=> Hercynine + 3 S-Adenosyl-L-homocysteine (R01169, EC 2.1.1.44). Catalysed by L-histidine Nalpha-methyltransferase: egtD (PSR63_17635).
trans,trans-Farnesyl diphosphate <=> di-trans,poly-cis-Undecaprenyl diphosphate. trans,trans-Farnesyl diphosphate + 8 Isopentenyl diphosphate <=> di-trans,poly-cis-Undecaprenyl diphosphate + 8 Diphosphate (R06447, EC 2.5.1.31). Catalysed by undecaprenyl diphosphate synthase: PSR63_18155.
trans,trans-Farnesyl diphosphate <=> all-trans-Octaprenyl diphosphate. trans,trans-Farnesyl diphosphate + 5 Isopentenyl diphosphate <=> all-trans-Octaprenyl diphosphate + 5 Diphosphate (R09248, EC 2.5.1.90). Catalysed by octaprenyl-diphosphate synthase: PSR63_27625.
Acyl-carrier protein + Malonyl-CoA <=> Malonyl-[acyl-carrier protein]. Malonyl-CoA + Acyl-carrier protein <=> CoA + Malonyl-[acyl-carrier protein] (R01626, EC 2.3.1.39). Catalysed by [acyl-carrier-protein] S-malonyltransferase: fabD (PSR63_02720), PSR63_26515.
Acetyl-CoA <=> Malonyl-CoA. ATP + Acetyl-CoA + HCO3- <=> ADP + Orthophosphate + Malonyl-CoA (R00742, EC 6.4.1.2). Catalysed by acetyl-CoA carboxylase, biotin carboxylase subunit: accC (PSR63_02055); acetyl-CoA carboxylase carboxyl transferase subunit alpha: PSR63_02860; acetyl-CoA carboxylase carboxyl transferase subunit beta: accD (PSR63_13960); acetyl-CoA carboxylase biotin carboxyl carrier protein: accB (PSR63_02050).
Acetaldehyde <=> Acetate. Acetaldehyde + NAD+ + H2O <=> Acetate + NADH + H+ (R00710, EC 1.2.1.3). Catalysed by aldehyde dehydrogenase (NAD+): PSR63_21435, PSR63_24100.
Acetate <=> Acetyl-CoA. ATP + Acetate + CoA <=> AMP + Diphosphate + Acetyl-CoA (R00235, EC 6.2.1.1). Catalysed by acetyl-CoA synthetase: acs (PSR63_16900).

This pathway is Biosynthesis of secondary metabolites - Bremerella sp. P1.
KEGG pathway brem01110
Class: Pathway map
